One subsystem of Path2Models BMID000000141495, a genome-scale metabolic model of Bifidobacterium animalis subsp. lactis (strain BB-12): 3 reactions and 3 genes.
The model assigns no subsystems; reactions are grouped by the KEGG pathway of their KEGG reaction, so a group may be only a fragment of its pathway. Arrows are two-way because the pipeline did not curate directions.

- ATP + L-glutamate + tRNA(Glu) <=> diphosphate(3-) + AMP + L-glutamyl-tRNA(Glu) in the intracellular. L-glutamate:tRNA(Glu) ligase (AMP-forming) (EC 6.1.1.17, 6.1.1.24), encoded by BIF_00826 or BIF_01514. KEGG R05578.
- 2 CO(2) + 2 5'-deoxyadenosine + protoporphyrinogen(2-) + 2 L-methionine zwitterion <=> 2 S-adenosyl-L-methionine + coproporphyrinogen III(4-) in the intracellular. coproporphyrinogen-III:S-adenosyl-L-methionine oxidoreductase(decarboxylating) (EC 1.3.99.22), encoded by BIF_00466. KEGG R06895.
- 2 H(+) + dioxygen + coproporphyrinogen III(4-) <=> 2 CO(2) + 2 H2O + protoporphyrinogen(2-) in the intracellular. Coproporphyrinogen:oxygen oxidoreductase(decarboxylating) (EC 1.3.3.3), encoded by BIF_00466. KEGG R03220.

Subsystem: Porphyrin and chlorophyll metabolism